KBase model GCF_000092845.1: Phenylalanine, tyrosine and tryptophan biosynthesis
Organism: Brachyspira murdochii DSM 12563
18 reactions and 18 genes.
The model file names no subsystems; reactions are grouped by the subsystem or pathway that their identifiers have in BiGG, VMH, KEGG or MetaCyc, so a group may be only a fragment of its pathway.

1. ATP:shikimate 3-phosphotransferase, EC 2.7.1.71
   ATP + Shikimate <=> ADP + H+ + 3-phosphoshikimate  (cytosol)
   Genes: BMUR_RS04000
   KEGG R02412

2. Phosphoenolpyruvate:3-phosphoshikimate 5-O-(1-carboxyvinyl)-transferase, EC 2.5.1.19
   Phosphoenolpyruvate + 3-phosphoshikimate <=> Phosphate + 5-O--1-Carboxyvinyl-3-phosphoshikimate  (cytosol)
   Genes: BMUR_RS13110
   KEGG R03460

3. 5-O-(1-Carboxyvinyl)-3-phosphoshikimate phosphate-lyase (chorismate-forming), EC 4.2.3.5
   5-O--1-Carboxyvinyl-3-phosphoshikimate => Phosphate + Chorismate  (cytosol)
   Genes: BMUR_RS05095
   KEGG R01714

4. Chorismate pyruvate-lyase (amino-accepting), EC 4.1.3.27
   L-Glutamine + Chorismate => Pyruvate + L-Glutamate + H+ + Anthranilate  (cytosol)
   Genes: BMUR_RS10705 and BMUR_RS10700
   KEGG R00986

5. N-(5-Phospho-D-ribosyl)anthranilate:pyrophosphate phosphoribosyl-transferase, EC 2.4.2.18
   Anthranilate + PRPP => PPi + H+ + N-5-phosphoribosyl-anthranilate  (cytosol)
   Genes: BMUR_RS10695
   KEGG R01073

6. N-(5-Phospho-beta-D-ribosyl)anthranilate ketol-isomerase, EC 5.3.1.24
   N-5-phosphoribosyl-anthranilate <=> 1-(2-carboxyphenylamino)-1-deoxyribulose 5-phosphate  (cytosol)
   Genes: BMUR_RS10685
   KEGG R03509

7. 1-(2-Carboxyphenylamino)-1-deoxy-D-ribulose-5-phosphate carboxy-lyase(cyclizing), EC 4.1.1.48
   H+ + 1-(2-carboxyphenylamino)-1-deoxyribulose 5-phosphate => H2O + CO2 + Indoleglycerol phosphate  (cytosol)
   Genes: BMUR_RS10690
   KEGG R03508

8. (1S,2R)-1-C-(indol-3-yl)glycerol 3-phosphate D-glyceraldehyde-3-phosphate-lyase, EC 4.1.2.8, 4.2.1.20
   Indoleglycerol phosphate <=> Glyceraldehyde3-phosphate + indol  (cytosol)
   Genes: BMUR_RS10680 and BMUR_RS10675
   KEGG R02340

9. L-serine hydro-lyase (adding indole; L-tryptophan-forming), EC 4.2.1.122, 4.2.1.20
   L-Serine + indol => H2O + L-Tryptophan  (cytosol)
   Genes: BMUR_RS10680 and BMUR_RS10675
   KEGG R00674

10. chorismate pyruvate-lyase (amino-accepting; anthranilate-forming), EC 4.1.3.27
   NH3 + Chorismate => H2O + Pyruvate + H+ + Anthranilate  (cytosol)
   Genes: BMUR_RS10705 and BMUR_RS10700
   KEGG R00985

11. Chorismate pyruvatemutase, EC 5.4.99.5
   Chorismate => Prephenate  (cytosol)
   KEGG R01715

12. Prephenate:NAD+ oxidoreductase(decarboxylating), EC 1.3.1.12
   NAD + Prephenate => NADH + CO2 + p-hydroxyphenylpyruvate  (cytosol)
   Genes: BMUR_RS02150
   KEGG R01728

13. Prephenate:NADP+ oxidoreductase(decarboxylating), EC 1.3.1.13
   NADP + Prephenate => NADPH + CO2 + p-hydroxyphenylpyruvate  (cytosol)
   Genes: BMUR_RS02150
   KEGG R01730

14. prephenate hydro-lyase (decarboxylating; phenylpyruvate-forming), EC 4.2.1.51, 4.2.1.91
   H+ + Prephenate => H2O + CO2 + Phenylpyruvate  (cytosol)
   Genes: BMUR_RS04005
   KEGG R01373

15. Shikimate:NADP+ 3-oxidoreductase, EC 1.1.1.25, 1.1.1.282
   NADP + Shikimate <=> NADPH + H+ + 3-Dehydroshikimate  (cytosol)
   Genes: BMUR_RS11790
   KEGG R02413

16. Phosphoenolpyruvate:D-erythrose-4-phosphate C-(1-carboxyvinyl)transferase (phosphate hydrolysing, 2-carboxy-2-oxoethyl-forming), EC 2.5.1.54, 4.1.2.15
   H2O + Phosphoenolpyruvate + D-Erythrose4-phosphate => Phosphate + DAHP  (cytosol)
   Genes: BMUR_RS04775 and BMUR_RS01505
   KEGG R01826

17. 2-Dehydro-3-deoxy-D-arabino-heptonate 7-phosphate phosphate-lyase (cyclyzing), EC 4.2.3.4
   DAHP => Phosphate + 5-Dehydroquinate  (cytosol)
   Genes: BMUR_RS11675
   KEGG R03083

18. 3-Dehydroquinate hydro-lyase, EC 4.2.1.10
   5-Dehydroquinate => H2O + 3-Dehydroshikimate  (cytosol)
   Genes: BMUR_RS11785 or BMUR_RS02430
   KEGG R03084

Genes: BMUR_RS10680, BMUR_RS10675, BMUR_RS04000, BMUR_RS02150, BMUR_RS11675, BMUR_RS10705, BMUR_RS10700, BMUR_RS11790, BMUR_RS04005, BMUR_RS05095, BMUR_RS10685, BMUR_RS10695, BMUR_RS13110, BMUR_RS11785, BMUR_RS02430, BMUR_RS04775, BMUR_RS01505, BMUR_RS10690